Valine, leucine, and isoleucine metabolism in Bacteroides sp. 9_1_42FAA
Subsystem of AGORA 1.03 Bacteroides sp. 9_1_42FAA, a genome-scale metabolic model of Bacteroides sp. 9_1_42FAA. It holds 24 reactions and 13 genes.

- (R)-2,3-Dihydroxy-3-methylbutanoate → 3-methyl-2-oxobutanoate + H2O in the cytosol. dihydroxy-acid dehydratase (2,3-dihydroxy-3-methylbutanoate) (EC 4.2.1.9), encoded by 457395.6.peg.1721.
- 3-Carboxy-3-hydroxy-4-methylpentanoate + CoA + H+ ⇌ 3-methyl-2-oxobutanoate + Acetyl-CoA + H2O in the cytosol. 3-methyl-2-oxobutanoate synthase, encoded by 457395.6.peg.4021.
- 2-Oxoglutarate + L-valine ⇌ 3-methyl-2-oxobutanoate + L-glutamate(1-) in the cytosol. Valine Transaminase (EC 2.6.1.42, 2.6.1.6), encoded by 457395.6.peg.2873.
- 2-Oxoglutarate + L-isoleucine ⇌ 3-methyl-2-oxopentanoate + L-glutamate(1-) in the cytosol. Isoleucine Transaminase (EC 2.6.1.42), encoded by 457395.6.peg.2873.
- 2-Oxoglutarate + L-leucine ⇌ 4-methyl-2-oxopentanoate + L-glutamate(1-) in the cytosol. Leucine Transaminase (EC 2.6.1.42, 2.6.1.6, 2.6.1.67), encoded by 457395.6.peg.2873.
- Acetyl-CoA + H2O + pyruvate → (R)-2-Methylmalate + CoA + H+ in the cytosol. citramalate synthase, encoded by 457395.6.peg.4024.
- 3-Carboxy-2-hydroxy-4-methylpentanoate + NAD+ ⇌ 3-Carboxy-4-methyl-2-oxopentanoate + H+ + NADH in the cytosol. 3-isopropylmalate dehydrogenase (EC 1.1.1.85), encoded by 457395.6.peg.4025.
- 3-Carboxy-4-methyl-2-oxopentanoate + H+ → 4-methyl-2-oxopentanoate + CO2 in the cytosol. 2-Oxo-4-methyl-3-carboxypentanoate decarboxylation (EC 1.1.1.85), no gene assigned.
- 3-Carboxy-2-hydroxy-4-methylpentanoate ⇌ 2-Isopropylmaleate + H2O in the cytosol. 3-isopropylmalate dehydratase (EC 4.2.1.33), encoded by 457395.6.peg.4022 and 457395.6.peg.4023.
- 2-Isopropylmaleate + H2O ⇌ 3-Carboxy-3-hydroxy-4-methylpentanoate in the cytosol. 2-isopropylmalate hydratase (EC 4.2.1.33), encoded by 457395.6.peg.4022 and 457395.6.peg.4023.
- (R)-2,3-Dihydroxy-3-methylbutanoate + NADP+ ⇌ (S)-2-Acetolactate + H+ + NADPH in the cytosol. ketol-acid reductoisomerase (2,3-dihydroxy-3-methylbutanoate) (EC 1.1.1.383, 1.1.1.86), encoded by 457395.6.peg.1717.
- (S)-2-Acetolactate + Thiamine diphosphate ⇌ Hydroxy ethyl Thiamin diphosphate + pyruvate in the cytosol. 2-Acetolactate pyruvate-lyase (carboxylating) (EC 2.2.1.6), encoded by 457395.6.peg.1719 and 457395.6.peg.1720.
- 2-Oxobutanoate + Hydroxy ethyl Thiamin diphosphate ⇌ (S)-2-Aceto-2-hydroxybutanoate + Thiamine diphosphate in the cytosol. (S)-2-Aceto-2-hydroxybutanoate pyruvate-lyase (carboxylating), encoded by 457395.6.peg.1719 and 457395.6.peg.1720.
- (S)-2-Aceto-2-hydroxybutanoate ⇌ (R)-3-Hydroxy-3-methyl-2-oxopentanoate in the cytosol. (S)-2-Aceto-2-hydroxybutanoate isomerase, encoded by 457395.6.peg.1717.
- (R)-2,3-Dihydroxy-3-methylpentanoate + NADP+ ⇌ (R)-3-Hydroxy-3-methyl-2-oxopentanoate + H+ + NADPH in the cytosol. (R)-2,3-Dihydroxy-3-methylpentanoate:NADP+ oxidoreductase, encoded by 457395.6.peg.1717.
- (S)-2-Aceto-2-hydroxybutanoate + H+ + NADPH ⇌ (R)-2,3-Dihydroxy-3-methylpentanoate + NADP+ in the cytosol. ketol-acid reductoisomerase (2-Acetolactate) (EC 1.1.1.86), encoded by 457395.6.peg.1717.
- (R)-2,3-Dihydroxy-3-methylpentanoate → 3-methyl-2-oxopentanoate + H2O in the cytosol. Dihydroxy-acid dehydratase (2,3-dihydroxy-3-methylpentanoate) (EC 4.2.1.9), encoded by 457395.6.peg.1721.
- H+ + pyruvate + Thiamine diphosphate → CO2 + Hydroxy ethyl Thiamin diphosphate in the cytosol. pyruvatethiamin diphosphate acetaldehydetransferase, encoded by 457395.6.peg.1719 and 457395.6.peg.1720.
- S-Acetyldihydrolipoamide + Thiamine diphosphate → Hydroxy ethyl Thiamin diphosphate + lipoamide in the cytosol. Lipoamide synthase, no gene assigned.
- (S)-2-Acetolactate ⇌ 2-Oxo-3-hydroxyisovalerate in the cytosol. (S)-2-Acetolactate isomerase, encoded by 457395.6.peg.1717.
- (R)-2,3-Dihydroxy-3-methylbutanoate + NADP+ ⇌ 2-Oxo-3-hydroxyisovalerate + H+ + NADPH in the cytosol. ketol-acid reductoisomerase (2,3-dihydroxy-3-methylbutanoate), encoded by 457395.6.peg.1717.
- 2 H2O + 3 L-leucine → CO2 + 2 Isocaproate + Isovalerate, 3-Methylbutanoate + 3 Ammonium in the cytosol. Leucine oxidation by gut bacteria, no gene assigned.
- H+ + (S)-methylmalonyl-CoA(5-) → CO2 + Propanoyl-CoA in the cytosol. Methylmalonyl Coenzyme A Decarboxylase (EC 4.1.1.41, 4.1.1.9), encoded by 457395.6.peg.1715 or (457395.6.peg.1781 and 457395.6.peg.1784).
- 4 H2O + 5 L-valine → CO2 + H+ + 6 Isobutyrate, 2-Methylpropanoate + 5 Ammonium in the cytosol. Valine oxidation by gut bacteria, no gene assigned.

Genes: 457395.6.peg.1717, 457395.6.peg.4021, 457395.6.peg.1719, 457395.6.peg.1720, 457395.6.peg.4024, 457395.6.peg.1721, 457395.6.peg.2873, 457395.6.peg.4025, 457395.6.peg.4022, 457395.6.peg.4023, 457395.6.peg.1715, 457395.6.peg.1781, 457395.6.peg.1784